AGORA2 Enterococcus faecium E1050: Vitamin B12 metabolism
Organism: Enterococcus faecium E1050
6 reactions.

1. Cobinamide adenyltransferase, EC 2.5.1.17
   ATP + Cobinamide + proton <-> Adenosyl cobinamide + triphosphate(5-)  (cytosol)
   MetaNetX MNXR81868

2. Adenosyl cobinamide kinase, EC 2.7.1.156
   Adenosyl cobinamide + ATP -> Adenosyl cobinamide phosphate + ADP + proton  (cytosol)
   MetaNetX MNXR81559

3. Adenosyl cobinamide phosphate guanyltransferase, EC 2.7.1.156
   Adenosyl cobinamide phosphate + GTP + proton -> Adenosine-GDP-cobinamide + Diphosphate  (cytosol)
   MetaNetX MNXR356

4. Adenosylcobalamin 5-phosphate synthase, EC 3.1.3.73
   Adenosine-GDP-cobinamide + N1-(alpha-D-ribosyl)-5,6-dimethylbenzimidazole -> Adenosylcobalamin + GMP + proton  (cytosol)
   MetaNetX MNXR81563

5. Oxygen Independent coproporphyrinogen-III oxidase, EC 1.3.99.22
   2 S-Adenosyl-L-methionine + Coproporphyrinogen III -> 2 Carbon dioxide + 2 5-Deoxyadenosine + 2 L-methionine + Protoporphyrinogen IX  (cytosol)
   MetaNetX MNXR1273

6. alpha-ribazole 5-phosphate phosphatase, EC 3.1.3.-
   N1-(5-Phospho-alpha-D-ribosyl)-5,6-dimethylbenzimidazole + Water -> hydrogenphosphate + N1-(alpha-D-ribosyl)-5,6-dimethylbenzimidazole  (cytosol)
   MetaNetX MNXR4671